A KEGG organism pathway
Organism: Cutibacterium acnes 266 (Prokaryotes > Bacteria > Actinomycetota > Cutibacterium)
Projected from a reference pathway through KEGG orthologs, so not all of it need apply to this organism.

Genes:
* PAZ_c16970: single-strand binding protein [K03111]
* ssb (PAZ_c23210): single-stranded DNA-binding protein [K03111]
* recF (PAZ_c00040): recombination protein F [K03629]
* recO (PAZ_c09790): DNA repair protein RecO [K03584]
* recR (PAZ_c02250): recombination protein RecR [K06187]
* recA (PAZ_c10540): protein RecA [K03553]
* polA (PAZ_c08240): DNA polymerase I [K02335; EC 2.7.7.7]
* ruvA (PAZ_c12080): holliday junction ATP-dependent DNA helicase RuvA [K03550]
* ruvB (PAZ_c12090): holliday junction ATP-dependent DNA helicase RuvB [K03551; EC 5.6.2.4]
* ruvC (PAZ_c12070): crossover junction endodeoxyribonuclease RuvC [K01159; EC 3.1.21.10]
* recG (PAZ_c15520): ATP-dependent DNA helicase RecG [K03655; EC 5.6.2.4]
* recB (PAZ_c13770): exodeoxyribonuclease V beta chain [K03582; EC 3.1.11.5]
* recC (PAZ_c13760): exodeoxyribonuclease V gamma chain [K03583; EC 3.1.11.5]
* recD (PAZ_c13780): exodeoxyribonuclease V alpha chain [K03581; EC 3.1.11.5]
* dnaE1 (PAZ_c11990): DNA polymerase III subunit alpha [K02337; EC 2.7.7.7]
* dnaN (PAZ_c00020): DNA polymerase III subunit beta [K02338; EC 2.7.7.7]
* dnaX (PAZ_c02230): DNA polymerase III subunit gamma/tau [K02343; EC 2.7.7.7]
* holA (PAZ_c09330): DNA polymerase III, delta subunit [K02340; EC 2.7.7.7]
* PAZ_c02650: ATPase [K02341; EC 2.7.7.7]
* PAZ_c07700: hypothetical protein [K02342; EC 2.7.7.7]
* PAZ_c17990: putative DNA polymerase III epsilon subunit [K02342; EC 2.7.7.7]
* priA (PAZ_c12430): putative primosomal protein N' [K04066; EC 5.6.2.4]

This pathway is Homologous recombination - Cutibacterium acnes 266.
KEGG pathway paw03440
Class: Genetic Information Processing > Replication and repair
